Ectocarpus_Saccharina_orthofinder (natJimenez/eukaryo_methods): (5Z)-dodecenoate biosynthesis I
Organism: an organism or community that the file does not name
5 reactions and 18 genes.

reaction | equation | compartment | EC | gene rule | PMID
RXN-9655: fatty acid synthase | a (3R)-3-hydroxydecanoyl-[acp] => H2O + a (2E)-dec-2-enoyl-[acp] | cytosol | - | (CBJ32396.1) or (CBN77155.1) or (CBN76919.1) or (CBJ32128.1) or (CBJ26764.1) or (CBJ30679.1) or (CBN73964.1) or (CBJ30182.1) or (CBJ26568.1) or (CBN77121.1) or (CBN74809.1) or (CBJ48414.1) or (CBN74023.1) or (CBN77814.1) or (CBN78054.1) | -
RXN0-2141: 3-oxoacyl-[acyl-carrier-protein] synthase | a (3Z)-dec-3-enoyl-[acp] + a malonyl-[acp] + H+ => CO2 + a holo-[acyl-carrier protein] + a (5Z)-3-oxo-dodec-5-enoyl-[acp] | cytosol | - | (CBN77814.1) or (CBN77121.1) or (CBN77813.1) or (CBN76727.1) or (CBJ32396.1) or (CBN76919.1) | -
RXN0-2142: 3-oxo-cis-Δ5-dodecenoyl-[acp] reductase | H+ + a (5Z)-3-oxo-dodec-5-enoyl-[acp] + NADPH => a (3R,5Z)-3-hydroxy-dodec-5-enoyl-[acp] + NADP+ | cytosol | - | (CBJ48414.1) or (CBN78841.1) or (CBN78054.1) | -
RXN0-2144: 3-hydroxy cis Δ5-dodecenoyl-[acp] dehydratase | a (3R,5Z)-3-hydroxy-dodec-5-enoyl-[acp] => H2O + a (3E,5Z)-dodeca-3,5-dienoyl-[acp] | cytosol | - | CBJ32128.1 | -
RXN0-2145: cis-Δ5-dodecenoyl-[acp]:NAD+ oxidoreductase | a (3E,5Z)-dodeca-3,5-dienoyl-[acp] + NADH + H+ => NAD+ + a (5Z)-dodec-5-enoyl-[acp] | cytosol | - | (CBN77155.1) or (CBJ30182.1) | -